A KEGG organism pathway
Organism: Eubacterium eligens (Prokaryotes > Bacteria > Clostridia > Lachnospira)
Derived from the reference map by orthology, which does not show that the pathway is active here.

## Reaction sequence 1
(1) D-Fructose 6-phosphate + D-Glyceraldehyde 3-phosphate <=> D-Erythrose 4-phosphate + D-Xylulose 5-phosphate (R01067, EC 2.2.1.1). Catalysed by transketolase: EUBELI_02011.
(2) D-Erythrose 4-phosphate + D-Fructose 6-phosphate <=> Sedoheptulose 7-phosphate + D-Glyceraldehyde 3-phosphate. Sedoheptulose 7-phosphate + D-Glyceraldehyde 3-phosphate <=> D-Erythrose 4-phosphate + D-Fructose 6-phosphate (R08575, EC 2.2.1.2). Catalysed by transaldolase: EUBELI_00619.
(3) Sedoheptulose 7-phosphate + D-Glyceraldehyde 3-phosphate <=> D-Ribose 5-phosphate + D-Xylulose 5-phosphate (R01641, EC 2.2.1.1). Catalysed by transketolase: EUBELI_02011.
(4) D-Xylulose 5-phosphate <=> D-Ribulose 5-phosphate. D-Ribulose 5-phosphate <=> D-Xylulose 5-phosphate (R01529, EC 5.1.3.1). Catalysed by ribulose-phosphate 3-epimerase: EUBELI_00259, EUBELI_00723.
(5) D-Ribulose 5-phosphate <=> D-Ribose 5-phosphate. D-Ribose 5-phosphate <=> D-Ribulose 5-phosphate (R01056, EC 5.3.1.6). Catalysed by ribose 5-phosphate isomerase B: EUBELI_01939.

## Reaction sequence 2
(1) D-Galacturonate <=> D-Tagaturonate (R01983, EC 5.3.1.12). Catalysed by glucuronate isomerase: EUBELI_00905.
(2) D-Tagaturonate <=> D-Altronate. D-Altronate + NAD+ <=> D-Tagaturonate + NADH + H+ (R02555, EC 1.1.1.58). Catalysed by tagaturonate reductase: EUBELI_00907.
(3) D-Altronate <=> 2-Dehydro-3-deoxy-D-gluconate. D-Altronate <=> 2-Dehydro-3-deoxy-D-gluconate + H2O (R01540, EC 4.2.1.7). Catalysed by altronate hydrolase: EUBELI_00908.
(4) 2-Dehydro-3-deoxy-D-gluconate <=> 2-Dehydro-3-deoxy-6-phospho-D-gluconate. ATP + 2-Dehydro-3-deoxy-D-gluconate <=> ADP + 2-Dehydro-3-deoxy-6-phospho-D-gluconate (R01541, EC 2.7.1.45). Catalysed by 2-dehydro-3-deoxygluconokinase: EUBELI_00036, EUBELI_00912, EUBELI_20085.
(5) 2-Dehydro-3-deoxy-6-phospho-D-gluconate <=> Pyruvate + D-Glyceraldehyde 3-phosphate. 2-Dehydro-3-deoxy-6-phospho-D-gluconate <=> D-Glyceraldehyde 3-phosphate + Pyruvate (R05605, EC 4.1.2.14). Catalysed by 2-dehydro-3-deoxyphosphogluconate aldolase / (4S)-4-hydroxy-2-oxoglutarate aldolase: EUBELI_01254.

## Reaction sequence 3
(1) Acetyl-CoA <=> Acetyl phosphate. Acetyl-CoA + Orthophosphate <=> CoA + Acetyl phosphate (R00230, EC 2.3.1.8). Catalysed by phosphate acetyltransferase: EUBELI_01065.
(2) Acetyl phosphate <=> Acetate. ATP + Acetate <=> ADP + Acetyl phosphate (R00315, EC 2.7.2.1). Catalysed by acetate kinase: EUBELI_01064.

## Reaction sequence 4 (genes listed for only part of it)
(1) CO2 + D-Ribulose 1,5-bisphosphate <=> 3-Phospho-D-glycerate. Reaction R00024. No gene is listed for this step.
(2) 3-Phospho-D-glycerate <=> 3-Phospho-D-glyceroyl phosphate. ATP + 3-Phospho-D-glycerate <=> ADP + 3-Phospho-D-glyceroyl phosphate (R01512, EC 2.7.2.3). Catalysed by phosphoglycerate kinase: EUBELI_01189.
(3) 3-Phospho-D-glyceroyl phosphate <=> D-Glyceraldehyde 3-phosphate. D-Glyceraldehyde 3-phosphate + Orthophosphate + NAD+ <=> 3-Phospho-D-glyceroyl phosphate + NADH + H+ (R01061, EC 1.2.1.12). Catalysed by glyceraldehyde 3-phosphate dehydrogenase (phosphorylating): EUBELI_01190.
(4) D-Glyceraldehyde 3-phosphate <=> Glycerone phosphate (R01015, EC 5.3.1.1). Catalysed by triosephosphate isomerase (TIM): EUBELI_01188.
(5) D-Glyceraldehyde 3-phosphate + Glycerone phosphate <=> D-Fructose 1,6-bisphosphate. D-Fructose 1,6-bisphosphate <=> Glycerone phosphate + D-Glyceraldehyde 3-phosphate (R01068, EC 4.1.2.13). Catalysed by fructose-bisphosphate aldolase, class II: EUBELI_01833.
(6) D-Fructose 1,6-bisphosphate <=> D-Fructose 6-phosphate. D-Fructose 1,6-bisphosphate + H2O <=> D-Fructose 6-phosphate + Orthophosphate (R00762, EC 3.1.3.11). Catalysed by fructose-1,6-bisphosphatase III: EUBELI_20473.
(7) D-Fructose 6-phosphate + D-Glyceraldehyde 3-phosphate <=> D-Erythrose 4-phosphate + D-Xylulose 5-phosphate. Reaction R01067 (EUBELI_02011), as in step 1 of reaction sequence 1.
(8) D-Erythrose 4-phosphate + Glycerone phosphate <=> Sedoheptulose 1,7-bisphosphate. Sedoheptulose 1,7-bisphosphate <=> Glycerone phosphate + D-Erythrose 4-phosphate (R01829, EC 4.1.2.13). Catalysed by fructose-bisphosphate aldolase, class II: EUBELI_01833.
(9) From the product of step 7: D-Erythrose 4-phosphate + D-Fructose 6-phosphate <=> Sedoheptulose 7-phosphate + D-Glyceraldehyde 3-phosphate. Reaction R08575 (EUBELI_00619), as in step 2 of reaction sequence 1.
(10) From the product of step 8: Sedoheptulose 1,7-bisphosphate <=> Sedoheptulose 7-phosphate. Reaction R01845. No gene is listed for this step.
(11) Sedoheptulose 7-phosphate + D-Glyceraldehyde 3-phosphate <=> D-Ribose 5-phosphate + D-Xylulose 5-phosphate. Reaction R01641 (EUBELI_02011), as in step 3 of reaction sequence 1.
(12) D-Ribose 5-phosphate <=> D-Ribulose 5-phosphate. Reaction R01056 (EUBELI_01939), as in step 5 of reaction sequence 1.
(13) From the product of step 11: D-Xylulose 5-phosphate <=> D-Ribulose 5-phosphate. Reaction R01529 (EUBELI_00259, EUBELI_00723), as in step 4 of reaction sequence 1.
(14) D-Ribulose 5-phosphate <=> D-Ribulose 1,5-bisphosphate. Reaction R01523. No gene is listed for this step.

## Reaction sequence 5 (genes listed for only part of it)
(1) beta-D-Glucose 6-phosphate <=> D-Glucono-1,5-lactone 6-phosphate. Reaction R02736 or R10907. No gene is listed for this step.
(2) D-Glucono-1,5-lactone 6-phosphate <=> 6-Phospho-D-gluconate. D-Glucono-1,5-lactone 6-phosphate + H2O <=> 6-Phospho-D-gluconate (R02035, EC 3.1.1.31). Catalysed by 6-phosphogluconolactonase: EUBELI_01332.
(3) 6-Phospho-D-gluconate <=> D-Ribulose 5-phosphate. Reaction R01528 or R10221. No gene is listed for this step.
(4) D-Ribulose 5-phosphate <=> D-Xylulose 5-phosphate. Reaction R01529 (EUBELI_00259, EUBELI_00723), as in step 4 of reaction sequence 1.
(5) From the product of step 3: D-Ribulose 5-phosphate <=> D-Ribose 5-phosphate. Reaction R01056 (EUBELI_01939), as in step 5 of reaction sequence 1.
(6) D-Ribose 5-phosphate + D-Xylulose 5-phosphate <=> Sedoheptulose 7-phosphate + D-Glyceraldehyde 3-phosphate. Reaction R01641 (EUBELI_02011), as in step 3 of reaction sequence 1.
(7) Sedoheptulose 7-phosphate + D-Glyceraldehyde 3-phosphate <=> D-Erythrose 4-phosphate + D-Fructose 6-phosphate. Reaction R08575 (EUBELI_00619), as in step 2 of reaction sequence 1.
(8) D-Erythrose 4-phosphate + D-Xylulose 5-phosphate <=> D-Fructose 6-phosphate + D-Glyceraldehyde 3-phosphate. Reaction R01067 (EUBELI_02011), as in step 1 of reaction sequence 1.
(9) D-Fructose 6-phosphate <=> alpha-D-Glucose 6-phosphate. alpha-D-Glucose 6-phosphate <=> D-Fructose 6-phosphate (R13199, EC 5.3.1.9). Catalysed by glucose-6-phosphate isomerase: EUBELI_00049.
(10) alpha-D-Glucose 6-phosphate <=> beta-D-Glucose 6-phosphate (R02739, EC 5.3.1.9). Catalysed by glucose-6-phosphate isomerase: EUBELI_00049.

## Further reactions
Acetyl-CoA <=> Malonyl-CoA. ATP + Acetyl-CoA + HCO3- <=> ADP + Orthophosphate + Malonyl-CoA (R00742, EC 6.4.1.2). Catalysed by acetyl-CoA carboxylase, biotin carboxylase subunit: EUBELI_01726; acetyl-CoA carboxylase carboxyl transferase subunit alpha: EUBELI_01724, EUBELI_20276; acetyl-CoA carboxylase carboxyl transferase subunit beta: EUBELI_01725, EUBELI_20277; acetyl-CoA carboxylase biotin carboxyl carrier protein: EUBELI_01727.
Fumarate <=> (S)-Malate. (S)-Malate <=> Fumarate + H2O (R01082, EC 4.2.1.2). Catalysed by fumarate hydratase subunit alpha: EUBELI_00009; fumarate hydratase subunit beta: EUBELI_00010.
(S)-3-Hydroxybutanoyl-CoA <=> Acetoacetyl-CoA. (S)-3-Hydroxybutanoyl-CoA + NAD+ <=> Acetoacetyl-CoA + NADH + H+ (R01975, EC 1.1.1.35). Catalysed by 3-hydroxyacyl-CoA dehydrogenase: EUBELI_01653.
4-Hydroxy-2-oxopentanoate <=> Pyruvate + Acetaldehyde. Acetaldehyde + Pyruvate <=> 4-Hydroxy-2-oxopentanoate (R00750, EC 4.1.3.39). Catalysed by 4-hydroxy 2-oxovalerate aldolase: EUBELI_01913.
Acetaldehyde <=> Acetyl-CoA. Acetaldehyde + CoA + NAD+ <=> Acetyl-CoA + NADH + H+ (R00228, EC 1.2.1.10). Catalysed by acetaldehyde dehydrogenase / alcohol dehydrogenase: EUBELI_02054.
Acetyl-CoA <=> Pyruvate. 2 Reduced ferredoxin + Acetyl-CoA + CO2 + 2 H+ <=> 2 Oxidized ferredoxin + Pyruvate + CoA (R01196, EC 1.2.7.1). Catalysed by pyruvate-ferredoxin/flavodoxin oxidoreductase: EUBELI_00741.
Acetyl-CoA <=> Pyruvate. Pyruvate + CoA + Oxidized flavodoxin <=> Acetyl-CoA + CO2 + Reduced flavodoxin (R10866, EC 1.2.8.1). Catalysed by pyruvate-ferredoxin/flavodoxin oxidoreductase: EUBELI_00741.
Pyruvate <=> Phosphoenolpyruvate. ATP + Pyruvate + Orthophosphate <=> AMP + Phosphoenolpyruvate + Diphosphate (R00206, EC 2.7.9.1). Catalysed by pyruvate, orthophosphate dikinase: EUBELI_01258.
2-Oxoglutarate <=> Isocitrate. Isocitrate + NADP+ <=> 2-Oxoglutarate + CO2 + NADPH + H+ (R00267, EC 1.1.1.42). Catalysed by isocitrate dehydrogenase: EUBELI_01275.
Isocitrate <=> cis-Aconitate. Isocitrate <=> cis-Aconitate + H2O (R01900, EC 4.2.1.3). Catalysed by aconitate hydratase: EUBELI_01974.
cis-Aconitate <=> Citrate. Citrate <=> cis-Aconitate + H2O (R01325, EC 4.2.1.3). Catalysed by aconitate hydratase: EUBELI_01974.
Oxaloacetate + Acetyl-CoA <=> Citrate. Citrate + CoA <=> Acetyl-CoA + H2O + Oxaloacetate (R00351, EC 2.3.3.1, 2.3.3.5). Catalysed by citrate synthase: EUBELI_00356, EUBELI_20588, EUBELI_20659.
Isocitrate <=> Oxalosuccinate. Isocitrate + NADP+ <=> Oxalosuccinate + NADPH + H+ (R01899, EC 1.1.1.42). Catalysed by isocitrate dehydrogenase: EUBELI_01275.
Oxalosuccinate <=> 2-Oxoglutarate. Oxalosuccinate <=> 2-Oxoglutarate + CO2 (R00268, EC 1.1.1.42). Catalysed by isocitrate dehydrogenase: EUBELI_01275.
2-Oxoglutarate <=> L-Glutamate. L-Glutamate + NADP+ + H2O <=> 2-Oxoglutarate + Ammonia + NADPH + H+ (R00248, EC 1.4.1.13, 1.4.1.4). Catalysed by glutamate dehydrogenase (NADP+): EUBELI_01617; glutamate synthase (NADPH) large chain: EUBELI_01411; glutamate synthase (NADPH) small chain: EUBELI_00917, EUBELI_01410, EUBELI_01910.
Glycine <=> L-Serine. 5,10-Methylenetetrahydrofolate + Glycine + H2O <=> Tetrahydrofolate + L-Serine (R00945, EC 2.1.2.1). Catalysed by glycine hydroxymethyltransferase: EUBELI_00581.
D-Glycerate <=> 2-Phospho-D-glycerate. D-Glycerate + ATP <=> 2-Phospho-D-glycerate + ADP (R08572, EC 2.7.1.165). Catalysed by glycerate 2-kinase: EUBELI_01261.
2-Phospho-D-glycerate <=> Phosphoenolpyruvate. 2-Phospho-D-glycerate <=> Phosphoenolpyruvate + H2O (R00658, EC 4.2.1.11). Catalysed by enolase 1/2/3: EUBELI_01395.
(3S)-3-Hydroxyadipyl-CoA <=> 3-Oxoadipyl-CoA. (3S)-3-Hydroxyadipyl-CoA + NAD+ <=> 3-Oxoadipyl-CoA + NADH + H+ (R06941, EC 1.1.1.157, 1.1.1.35). Catalysed by 3-hydroxyacyl-CoA dehydrogenase: EUBELI_01653.
Formate + Tetrahydrofolate <=> 10-Formyltetrahydrofolate. Tetrahydrofolate + Formate + ATP <=> ADP + Orthophosphate + 10-Formyltetrahydrofolate (R00943, EC 6.3.4.3). Catalysed by formate--tetrahydrofolate ligase: EUBELI_01474.
10-Formyltetrahydrofolate <=> 5,10-Methenyltetrahydrofolate. 5,10-Methenyltetrahydrofolate + H2O <=> 10-Formyltetrahydrofolate + H+ (R01655, EC 3.5.4.9). Catalysed by methylenetetrahydrofolate dehydrogenase (NADP+) / methenyltetrahydrofolate cyclohydrolase: EUBELI_00435.
5,10-Methenyltetrahydrofolate <=> 5,10-Methylenetetrahydrofolate. 5,10-Methylenetetrahydrofolate + NADP+ <=> 5,10-Methenyltetrahydrofolate + NADPH (R01220, EC 1.5.1.5). Catalysed by methylenetetrahydrofolate dehydrogenase (NADP+) / methenyltetrahydrofolate cyclohydrolase: EUBELI_00435.
5,10-Methylenetetrahydrofolate <=> 5-Methyltetrahydrofolate. 5-Methyltetrahydrofolate + NAD+ <=> 5,10-Methylenetetrahydrofolate + NADH + H+ (R07168, EC 1.5.1.54). Catalysed by methionine synthase / methylenetetrahydrofolate reductase (NADH): EUBELI_01283.
L-Aspartate <=> 4-Phospho-L-aspartate. ATP + L-Aspartate <=> ADP + 4-Phospho-L-aspartate (R00480, EC 2.7.2.4). Catalysed by aspartate kinase: EUBELI_00371.
4-Phospho-L-aspartate <=> L-Aspartate 4-semialdehyde. L-Aspartate 4-semialdehyde + Orthophosphate + NADP+ <=> 4-Phospho-L-aspartate + NADPH + H+ (R02291, EC 1.2.1.11). Catalysed by aspartate-semialdehyde dehydrogenase: EUBELI_01248.
D-Fructose 6-phosphate <=> D-Fructose 1,6-bisphosphate. ATP + D-Fructose 6-phosphate <=> ADP + D-Fructose 1,6-bisphosphate (R00756, EC 2.7.1.11). Catalysed by 6-phosphofructokinase 1: EUBELI_01680; ATP-dependent phosphofructokinase / diphosphate-dependent phosphofructokinase: EUBELI_00060, EUBELI_00064, EUBELI_00483.
Oxaloacetate <=> Phosphoenolpyruvate. ATP + Oxaloacetate <=> ADP + Phosphoenolpyruvate + CO2 (R00341, EC 4.1.1.49). Catalysed by phosphoenolpyruvate carboxykinase (ATP): EUBELI_01169.
Sulfate <=> Adenylyl sulfate. ATP + Sulfate <=> Diphosphate + Adenylyl sulfate (R00529, EC 2.7.7.4). Catalysed by sulfate adenylyltransferase subunit 1: EUBELI_01893; sulfate adenylyltransferase subunit 2: EUBELI_01894.
Adenylyl sulfate <=> Sulfite. AMP + Sulfite + FAD <=> Adenylyl sulfate + FADH2 (R08553, EC 1.8.99.2). Catalysed by adenylylsulfate reductase, subunit A: EUBELI_01896; adenylylsulfate reductase, subunit B: EUBELI_01895.
Acetaldehyde <=> Acetate. Acetaldehyde + NAD+ + H2O <=> Acetate + NADH + H+ (R00710, EC 1.2.1.3). Catalysed by aldehyde dehydrogenase (NAD+): EUBELI_00427.
Ethylene glycol <=> Glycolaldehyde. Ethylene glycol + NAD+ <=> Glycolaldehyde + NADH + H+ (R01781, EC 1.1.1.77). Catalysed by lactaldehyde reductase: EUBELI_20348.
Pyruvate <=> Phosphoenolpyruvate. ATP + Pyruvate <=> ADP + Phosphoenolpyruvate (R00200, EC 2.7.1.40). Catalysed by pyruvate kinase: EUBELI_01133.
Pyruvate <=> Acetyl-CoA. Acetyl-CoA + Formate <=> CoA + Pyruvate (R00212, EC 2.3.1.54). Catalysed by formate C-acetyltransferase: EUBELI_20055.
(S)-3-Hydroxybutanoyl-CoA <=> Acetoacetyl-CoA. (S)-3-Hydroxybutanoyl-CoA + NADP+ <=> Acetoacetyl-CoA + NADPH + H+ (R01976, EC 1.1.1.157). Catalysed by 3-hydroxybutyryl-CoA dehydrogenase: EUBELI_01653.
L-Glutamate <=> L-Glutamine. 2 L-Glutamate + NADP+ <=> L-Glutamine + 2-Oxoglutarate + NADPH + H+ (R00114, EC 1.4.1.13). Catalysed by glutamate synthase (NADPH) large chain: EUBELI_01411; glutamate synthase (NADPH) small chain: EUBELI_00917, EUBELI_01410, EUBELI_01910.
L-Glutamyl-tRNA(Glu) <=> (S)-4-Amino-5-oxopentanoate. L-Glutamyl-tRNA(Glu) + NADPH + H+ <=> (S)-4-Amino-5-oxopentanoate + tRNA(Glu) + NADP+ (R04109, EC 1.2.1.70). Catalysed by glutamyl-tRNA reductase: EUBELI_00747.
(S)-4-Amino-5-oxopentanoate <=> 5-Aminolevulinate. 5-Aminolevulinate <=> (S)-4-Amino-5-oxopentanoate (R02272, EC 5.4.3.8). Catalysed by glutamate-1-semialdehyde 2,1-aminomutase: EUBELI_00746.
5-Aminolevulinate <=> Porphobilinogen. 2 5-Aminolevulinate <=> Porphobilinogen + 2 H2O (R00036, EC 4.2.1.24). Catalysed by porphobilinogen synthase: EUBELI_00745.
Porphobilinogen <=> Hydroxymethylbilane. 4 Porphobilinogen + H2O <=> Hydroxymethylbilane + 4 Ammonia (R00084, EC 2.5.1.61). Catalysed by hydroxymethylbilane synthase: EUBELI_00748.
Hydroxymethylbilane <=> Uroporphyrinogen III. Hydroxymethylbilane <=> Uroporphyrinogen III + H2O (R03165, EC 4.2.1.75). Catalysed by uroporphyrinogen-III synthase: EUBELI_00749.
Uroporphyrinogen III <=> Precorrin 2. 2 S-Adenosyl-L-methionine + Uroporphyrinogen III <=> 2 S-Adenosyl-L-homocysteine + Precorrin 2 (R03194, EC 2.1.1.107). Catalysed by uroporphyrin-III C-methyltransferase / precorrin-2 dehydrogenase / sirohydrochlorin ferrochelatase: EUBELI_00453.
Precorrin 2 <=> Sirohydrochlorin. Precorrin 2 + NAD+ <=> Sirohydrochlorin + NADH + H+ (R03947, EC 1.3.1.76). Catalysed by uroporphyrin-III C-methyltransferase / precorrin-2 dehydrogenase / sirohydrochlorin ferrochelatase: EUBELI_00453.
3-Phospho-D-glycerate <=> 3-Phosphonooxypyruvate. 3-Phospho-D-glycerate + NAD+ <=> 3-Phosphonooxypyruvate + NADH + H+ (R01513, EC 1.1.1.95). Catalysed by D-3-phosphoglycerate dehydrogenase / 2-oxoglutarate reductase: EUBELI_00765.
Glycerone phosphate <=> Methylglyoxal. Glycerone phosphate <=> Methylglyoxal + Orthophosphate (R01016, EC 4.2.3.3). Catalysed by methylglyoxal synthase: EUBELI_01004.
D-Fructose 6-phosphate <=> D-Fructose 1,6-bisphosphate. Diphosphate + D-Fructose 6-phosphate <=> Orthophosphate + D-Fructose 1,6-bisphosphate (R00764, EC 2.7.1.90). Catalysed by ATP-dependent phosphofructokinase / diphosphate-dependent phosphofructokinase: EUBELI_00060, EUBELI_00064, EUBELI_00483.
D-Ribose 5-phosphate <=> 5-Phospho-alpha-D-ribose 1-diphosphate. ATP + D-Ribose 5-phosphate <=> AMP + 5-Phospho-alpha-D-ribose 1-diphosphate (R01049, EC 2.7.6.1). Catalysed by ribose-phosphate pyrophosphokinase: EUBELI_01922.
Glutaconyl-1-CoA <=> Crotonoyl-CoA. Glutaconyl-1-CoA <=> Crotonoyl-CoA + CO2 (R03028, EC 1.3.8.6, 7.2.4.5). Catalysed by carboxybiotin decarboxylase: EUBELI_00923; glutaconyl-CoA/methylmalonyl-CoA decarboxylase subunit gamma: EUBELI_00922; glutaconyl-CoA/methylmalonyl-CoA decarboxylase subunit delta: EUBELI_00921.
L-Serine <=> O-Acetyl-L-serine. L-Serine + Acetyl-CoA <=> O-Acetyl-L-serine + CoA (R00586, EC 2.3.1.30). Catalysed by serine O-acetyltransferase: EUBELI_00489.
Hydrogen sulfide + O-Acetyl-L-serine <=> Acetate + L-Cysteine. O-Acetyl-L-serine + Hydrogen sulfide <=> L-Cysteine + Acetate (R00897, EC 2.5.1.47). Catalysed by cysteine synthase: EUBELI_00048, EUBELI_00752.
L-Serine <=> 5,10-Methylenetetrahydromethanopterin. L-Serine + 5,6,7,8-Tetrahydromethanopterin <=> 5,10-Methylenetetrahydromethanopterin + Glycine + H2O (R09099, EC 2.1.2.1). Catalysed by glycine hydroxymethyltransferase: EUBELI_00581.
2-Phospho-D-glycerate <=> 3-Phospho-D-glycerate (R01518, EC 5.4.2.12). Catalysed by 2,3-bisphosphoglycerate-independent phosphoglycerate mutase: EUBELI_01187.
alpha-D-Glucose 6-phosphate <=> beta-D-Fructose 6-phosphate (R02740, EC 5.3.1.9). Catalysed by glucose-6-phosphate isomerase: EUBELI_00049.
2-Dehydro-3-deoxy-D-gluconate <=> (4S)-4,6-Dihydroxy-2,5-dioxohexanoate. 2-Dehydro-3-deoxy-D-gluconate + NAD+ <=> (4S)-4,6-Dihydroxy-2,5-dioxohexanoate + NADH + H+ (R01542, EC 1.1.1.127). Catalysed by 2-dehydro-3-deoxy-D-gluconate 5-dehydrogenase: EUBELI_00528.
L-Aspartate 4-semialdehyde <=> (2S,4S)-4-Hydroxy-2,3,4,5-tetrahydrodipicolinate. L-Aspartate 4-semialdehyde + Pyruvate <=> (2S,4S)-4-Hydroxy-2,3,4,5-tetrahydrodipicolinate + H2O (R10147, EC 4.3.3.7). Catalysed by 4-hydroxy-tetrahydrodipicolinate synthase: EUBELI_01589.
Ammonia <=> L-Glutamine. ATP + L-Glutamate + Ammonia <=> ADP + Orthophosphate + L-Glutamine (R00253, EC 6.3.1.2). Catalysed by glutamine synthetase: EUBELI_00431, EUBELI_01835.
3'-Phosphoadenylyl sulfate <=> Adenylyl sulfate. 3'-Phosphoadenylyl sulfate + H2O <=> Adenylyl sulfate + Orthophosphate (R00508, EC 3.1.3.7). Catalysed by bifunctional oligoribonuclease and PAP phosphatase NrnA: EUBELI_00896.
Carbamoyl phosphate <=> Ammonia + CO2. ATP + Ammonia + HCO3- <=> ADP + Carbamoyl phosphate + H2O (R00150, EC 2.7.2.2). Catalysed by carbamate kinase: EUBELI_00708.
O-Phospho-L-serine <=> L-Serine. O-Phospho-L-serine + H2O <=> L-Serine + Orthophosphate (R00582, EC 3.1.3.3). Catalysed by phosphoserine / homoserine phosphotransferase: EUBELI_20125.
Ethanol <=> Acetaldehyde. Ethanol + NAD+ <=> Acetaldehyde + NADH + H+ (R00754, EC 1.1.1.1). Catalysed by alcohol dehydrogenase: EUBELI_01490; acetaldehyde dehydrogenase / alcohol dehydrogenase: EUBELI_02054.
D-Fructose 1-phosphate <=> Glycerone phosphate. D-Fructose 1-phosphate <=> Glycerone phosphate + D-Glyceraldehyde (R02568, EC 4.1.2.13). Catalysed by fructose-bisphosphate aldolase, class II: EUBELI_01833.
alpha-D-Glucose <=> beta-D-Glucose (R01602, EC 5.1.3.3). Catalysed by aldose 1-epimerase: EUBELI_20527.
beta-D-Glucose <=> beta-D-Glucose 6-phosphate. ATP + beta-D-Glucose <=> ADP + beta-D-Glucose 6-phosphate (R01600, EC 2.7.1.2). Catalysed by glucokinase: EUBELI_01997.
alpha-D-Glucose <=> alpha-D-Glucose 6-phosphate. ATP + alpha-D-Glucose <=> ADP + alpha-D-Glucose 6-phosphate (R01786, EC 2.7.1.2). Catalysed by glucokinase: EUBELI_01997.
D-Glucose 1-phosphate <=> alpha-D-Glucose 6-phosphate (R00959, EC 5.4.2.2). Catalysed by phosphoglucomutase: EUBELI_01623.
Butanal <=> Butanoyl-CoA. Butanal + CoA + NAD+ <=> Butanoyl-CoA + NADH + H+ (R01172, EC 1.2.1.10). Catalysed by acetaldehyde dehydrogenase / alcohol dehydrogenase: EUBELI_02054.
5-Deoxy-D-glucuronate <=> 2-Deoxy-5-keto-D-gluconic acid (R08503, EC 5.3.1.30). Catalysed by 5-deoxy-glucuronate isomerase: EUBELI_20625.
D-Glucuronate <=> D-Fructuronate (R01482, EC 5.3.1.12). Catalysed by glucuronate isomerase: EUBELI_00905.
L-Homoserine <=> O-Phospho-L-homoserine. ATP + L-Homoserine <=> ADP + O-Phospho-L-homoserine (R01771, EC 2.7.1.39). Catalysed by phosphoserine / homoserine phosphotransferase: EUBELI_20125.
O-Phospho-L-homoserine <=> L-Threonine. O-Phospho-L-homoserine + H2O <=> L-Threonine + Orthophosphate (R01466, EC 4.2.3.1). Catalysed by threonine synthase: EUBELI_01364.
L-Homoserine <=> L-Aspartate 4-semialdehyde. L-Homoserine + NAD+ <=> L-Aspartate 4-semialdehyde + NADH + H+ (R01773, EC 1.1.1.3). Catalysed by homoserine dehydrogenase: EUBELI_00370, EUBELI_01437.
L-Homoserine <=> L-Aspartate 4-semialdehyde. L-Homoserine + NADP+ <=> L-Aspartate 4-semialdehyde + NADPH + H+ (R01775, EC 1.1.1.3). Catalysed by homoserine dehydrogenase: EUBELI_00370, EUBELI_01437.
L-Homoserine <=> O-Succinyl-L-homoserine. Succinyl-CoA + L-Homoserine <=> CoA + O-Succinyl-L-homoserine (R01777, EC 2.3.1.46). Catalysed by homoserine O-succinyltransferase/O-acetyltransferase: EUBELI_01200.
Pectin <=> Pectate. Pectin + n H2O <=> n Methanol + Pectate (R02362, EC 3.1.1.11). Catalysed by pectinesterase: EUBELI_01174.
Pectate <=> 4-(4-Deoxy-alpha-D-gluc-4-enuronosyl)-D-galacturonate. Pectate <=> 4-(4-Deoxy-alpha-D-gluc-4-enuronosyl)-D-galacturonate + Pectate (R02361, EC 4.2.2.9). Catalysed by pectate disaccharide-lyase: EUBELI_00122.
L-Rhamnose <=> L-Rhamnulose (R02437, EC 5.3.1.14). Catalysed by L-rhamnose isomerase: EUBELI_20223.
L-Rhamnulose <=> L-Rhamnulose 1-phosphate. ATP + L-Rhamnulose <=> ADP + L-Rhamnulose 1-phosphate (R03014, EC 2.7.1.5). Catalysed by rhamnulokinase: EUBELI_20224.
L-Rhamnulose 1-phosphate <=> (S)-Lactaldehyde + Glycerone phosphate. L-Rhamnulose 1-phosphate <=> Glycerone phosphate + (S)-Lactaldehyde (R02263, EC 4.1.2.19). Catalysed by rhamnulose-1-phosphate aldolase: EUBELI_20222.
(S)-Lactate <=> Pyruvate. (S)-Lactate + NAD+ <=> Pyruvate + NADH + H+ (R00703, EC 1.1.1.27). Catalysed by L-lactate dehydrogenase: EUBELI_20026.
D-Mannonate <=> D-Fructuronate. D-Mannonate + NAD+ <=> D-Fructuronate + NADH + H+ (R02454, EC 1.1.1.57). Catalysed by fructuronate reductase: EUBELI_20594.
LL-2,6-Diaminoheptanedioate <=> meso-2,6-Diaminoheptanedioate (R02735, EC 5.1.1.7). Catalysed by diaminopimelate epimerase: EUBELI_00433.
meso-2,6-Diaminoheptanedioate <=> L-Lysine. meso-2,6-Diaminoheptanedioate <=> L-Lysine + CO2 (R00451, EC 4.1.1.20). Catalysed by diaminopimelate decarboxylase: EUBELI_00115, EUBELI_00950.
D-Fructose <=> D-Fructose 1-phosphate. Protein N(pi)-phospho-L-histidine + D-Fructose <=> Protein histidine + D-Fructose 1-phosphate (R03232, EC 2.7.1.202). Catalysed by fructose PTS system EIIBC or EIIC component: EUBELI_20517.
D-Allose 6-phosphate <=> D-Allulose 6-phosphate (R09030, EC 5.3.1.6). Catalysed by ribose 5-phosphate isomerase B: EUBELI_01939.
3-Hydroxy-5-methylhex-4-enoyl-CoA <=> 5-Methyl-3-oxo-4-hexenoyl-CoA. 3-Hydroxy-5-methylhex-4-enoyl-CoA + NAD+ <=> 5-Methyl-3-oxo-4-hexenoyl-CoA + NADH + H+ (R08094, EC 1.1.1.35). Catalysed by 3-hydroxyacyl-CoA dehydrogenase: EUBELI_01653.
O-Phospho-L-serine <=> 3-Phosphonooxypyruvate. O-Phospho-L-serine + 2-Oxoglutarate <=> 3-Phosphonooxypyruvate + L-Glutamate (R04173, EC 2.6.1.52). Catalysed by phosphoserine aminotransferase: EUBELI_00764.
2,3,4,5-Tetrahydrodipicolinate <=> (2S,4S)-4-Hydroxy-2,3,4,5-tetrahydrodipicolinate. 2,3,4,5-Tetrahydrodipicolinate + NAD+ + H2O <=> (2S,4S)-4-Hydroxy-2,3,4,5-tetrahydrodipicolinate + NADH + H+ (R04198, EC 1.17.1.8). Catalysed by 4-hydroxy-tetrahydrodipicolinate reductase: EUBELI_01588.
2,3,4,5-Tetrahydrodipicolinate <=> (2S,4S)-4-Hydroxy-2,3,4,5-tetrahydrodipicolinate. 2,3,4,5-Tetrahydrodipicolinate + NADP+ + H2O <=> (2S,4S)-4-Hydroxy-2,3,4,5-tetrahydrodipicolinate + NADPH + H+ (R04199, EC 1.17.1.8). Catalysed by 4-hydroxy-tetrahydrodipicolinate reductase: EUBELI_01588.
N-Succinyl-LL-2,6-diaminoheptanedioate <=> N-Succinyl-2-L-amino-6-oxoheptanedioate. N-Succinyl-LL-2,6-diaminoheptanedioate + 2-Oxoglutarate <=> N-Succinyl-2-L-amino-6-oxoheptanedioate + L-Glutamate (R04475, EC 2.6.1.17). Catalysed by acetylornithine/N-succinyldiaminopimelate aminotransferase: EUBELI_00596.
Chloroacetaldehyde <=> Chloroacetic acid. Chloroacetaldehyde + NAD+ + H2O <=> Chloroacetic acid + NADH + H+ (R05286, EC 1.2.1.3). Catalysed by aldehyde dehydrogenase (NAD+): EUBELI_00427.
trans-3-Chloro-2-propene-1-ol <=> trans-3-Chloroallyl aldehyde. trans-3-Chloro-2-propene-1-ol + NAD+ <=> trans-3-Chloroallyl aldehyde + NADH + H+ (R05233, EC 1.1.1.1). Catalysed by alcohol dehydrogenase: EUBELI_01490; acetaldehyde dehydrogenase / alcohol dehydrogenase: EUBELI_02054.
trans-3-Chloroallyl aldehyde <=> trans-3-Chloroacrylic acid. trans-3-Chloroallyl aldehyde + H2O <=> trans-3-Chloroacrylic acid + 2 H+ (R05237, EC 1.2.1.3). Catalysed by aldehyde dehydrogenase (NAD+): EUBELI_00427.
cis-3-Chloro-2-propene-1-ol <=> cis-3-Chloroallyl aldehyde. cis-3-Chloro-2-propene-1-ol + NAD+ <=> cis-3-Chloroallyl aldehyde + NADH + H+ (R05234, EC 1.1.1.1). Catalysed by alcohol dehydrogenase: EUBELI_01490; acetaldehyde dehydrogenase / alcohol dehydrogenase: EUBELI_02054.
cis-3-Chloroallyl aldehyde <=> cis-3-Chloroacrylic acid. cis-3-Chloroallyl aldehyde + H2O <=> cis-3-Chloroacrylic acid + 2 H+ (R05238, EC 1.2.1.3). Catalysed by aldehyde dehydrogenase (NAD+): EUBELI_00427.
D-Mannonate <=> 2-Dehydro-3-deoxy-D-gluconate. D-Mannonate <=> 2-Dehydro-3-deoxy-D-gluconate + H2O (R05606, EC 4.2.1.8). Catalysed by mannonate dehydratase: EUBELI_20595.
1-Hydroxymethylnaphthalene <=> 1-Naphthaldehyde. 1-Hydroxymethylnaphthalene + NAD+ <=> 1-Naphthaldehyde + NADH + H+ (R06917, EC 1.1.1.1). Catalysed by alcohol dehydrogenase: EUBELI_01490; acetaldehyde dehydrogenase / alcohol dehydrogenase: EUBELI_02054.
(2-Naphthyl)methanol <=> 2-Naphthaldehyde. (2-Naphthyl)methanol + NAD+ <=> 2-Naphthaldehyde + NADH + H+ (R06927, EC 1.1.1.1). Catalysed by alcohol dehydrogenase: EUBELI_01490; acetaldehyde dehydrogenase / alcohol dehydrogenase: EUBELI_02054.

## Other genes on the map
EUBELI_01111: 4-deoxy-L-threo-5-hexosulose-uronate ketol-isomerase [K01815; EC 5.3.1.17]
EUBELI_00665: Hypothetical protein [K26933; EC 4.2.99.25]

The pathway described above: Microbial metabolism in diverse environments - Eubacterium eligens
KEGG pathway eel01120
Class: Pathway map

## Modules complete in this genome
Pentose phosphate pathway, non-oxidative phase, fructose-6P => ribose-5P (M00007)
Galacturonate degradation, bacteria, galacturonate => pyruvate + glyceraldehyde-3P (M00631)
Phosphate acetyltransferase-acetate kinase pathway, acetyl-CoA => acetate (M00579)

## Related pathways
Glycolysis / Gluconeogenesis; Citrate cycle (TCA cycle); Pentose phosphate pathway; Fructose and mannose metabolism; Ascorbate and aldarate metabolism; Purine metabolism; Glycine, serine and threonine metabolism; Lysine biosynthesis; Lysine degradation; Tyrosine metabolism; Phenylalanine metabolism; Benzoate degradation; Inositol phosphate metabolism; Pyruvate metabolism; Chloroalkane and chloroalkene degradation; Naphthalene degradation; Glyoxylate and dicarboxylate metabolism; Methane metabolism; Carbon fixation by Calvin cycle; Other carbon fixation pathways; Vitamin B6 metabolism; Nicotinate and nicotinamide metabolism; Nitrogen metabolism; Sulfur metabolism
